A KEGG organism pathway
Organism: Herpailurus yagouaroundi (jaguarundi) (Eukaryotes > Animals > Mammals > Carnivora) (part 2 of 15)
Derived from the reference map by orthology, which does not show that the pathway is active here.

## Reaction sequence 5
1) Dolichyl phosphate <=> N-Acetyl-D-glucosaminyldiphosphodolichol. UDP-N-acetyl-alpha-D-glucosamine + Dolichyl phosphate <=> UMP + N-Acetyl-D-glucosaminyldiphosphodolichol (R05969, EC 2.7.8.15). Catalysed by UDP-N-acetylglucosamine--dolichyl-phosphate N-acetylglucosaminephosphotransferase: DPAGT1 (121035499).
2) N-Acetyl-D-glucosaminyldiphosphodolichol <=> N,N'-Chitobiosyldiphosphodolichol. UDP-N-acetyl-D-glucosamine + N-Acetyl-D-glucosaminyldiphosphodolichol <=> UDP + N,N'-Chitobiosyldiphosphodolichol (R05970, EC 2.4.1.141). Catalysed by beta-1,4-N-acetylglucosaminyltransferase: ALG13 (121025742); beta-1,4-N-acetylglucosaminyltransferase: ALG14 (121027515).
3) N,N'-Chitobiosyldiphosphodolichol <=> (GlcNAc)2 (Man)1 (PP-Dol)1. GDP-D-mannose + N,N'-Chitobiosyldiphosphodolichol <=> GDP + G00003 (R05972, EC 2.4.1.142). Catalysed by beta-1,4-mannosyltransferase: ALG1 (121019561).
4) (GlcNAc)2 (Man)1 (PP-Dol)1 <=> (GlcNAc)2 (Man)2 (PP-Dol)1. GDP-D-mannose + G00003 <=> GDP + G00004 (R05973, EC 2.4.1.132). Catalysed by alpha-1,3/alpha-1,6-mannosyltransferase: ALG2 (121034736).
5) (GlcNAc)2 (Man)2 (PP-Dol)1 <=> (GlcNAc)2 (Man)3 (PP-Dol)1. GDP-D-mannose + G00004 <=> GDP + G00005 (R06238, EC 2.4.1.257). Catalysed by alpha-1,3/alpha-1,6-mannosyltransferase: ALG2.
6) (GlcNAc)2 (Man)3 (PP-Dol)1 <=> (GlcNAc)2 (Man)4 (PP-Dol)1. G00005 + GDP-D-mannose <=> G10526 + GDP (R06127, EC 2.4.1.131). Catalysed by alpha-1,2-mannosyltransferase: ALG11 (121012905).
7) (GlcNAc)2 (Man)4 (PP-Dol)1 <=> (GlcNAc)2 (Man)5 (PP-Dol)1. G10526 + GDP-D-mannose <=> G00006 + GDP (R06128, EC 2.4.1.131). Catalysed by alpha-1,2-mannosyltransferase: ALG11.
8) (GlcNAc)2 (Man)5 (PP-Dol)1 <=> (GlcNAc)2 (Man)6 (PP-Dol)1. Dolichyl phosphate D-mannose + G00006 <=> Dolichyl phosphate + G10595 (R06258, EC 2.4.1.258). Catalysed by alpha-1,3-mannosyltransferase: ALG3 (121034083).
9) (GlcNAc)2 (Man)6 (PP-Dol)1 <=> (GlcNAc)2 (Man)7 (PP-Dol)1. Dolichyl phosphate D-mannose + G10595 <=> Dolichyl phosphate + G10596 (R06259, EC 2.4.1.259). Catalysed by alpha-1,2-mannosyltransferase: ALG9 (121035374).
10) (GlcNAc)2 (Man)7 (PP-Dol)1 <=> (GlcNAc)2 (Man)8 (PP-Dol)1. Dolichyl phosphate D-mannose + G10596 <=> Dolichyl phosphate + G10597 (R06260, EC 2.4.1.260). Catalysed by alpha-1,6-mannosyltransferase: ALG12 (121040139).
11) (GlcNAc)2 (Man)8 (PP-Dol)1 <=> (GlcNAc)2 (Man)9 (PP-Dol)1. Dolichyl phosphate D-mannose + G10597 <=> Dolichyl phosphate + G00007 (R06261, EC 2.4.1.261). Catalysed by alpha-1,2-mannosyltransferase: ALG9.
12) From the substrate of step 1: Dolichyl phosphate <=> Dolichyl beta-D-glucosyl phosphate. UDP-glucose + Dolichyl phosphate <=> UDP + Dolichyl beta-D-glucosyl phosphate (R01005, EC 2.4.1.117). Catalysed by dolichyl-phosphate beta-glucosyltransferase: ALG5 (121012865).
13) Dolichyl beta-D-glucosyl phosphate + (GlcNAc)2 (Man)9 (PP-Dol)1 <=> (Glc)1 (GlcNAc)2 (Man)9 (PP-Dol)1. Dolichyl D-glucosyl phosphate + G00007 <=> Dolichyl phosphate + G10598 (R06262, EC 2.4.1.267). Catalysed by alpha-1,3-glucosyltransferase: ALG6 (121027244).
14) (Glc)1 (GlcNAc)2 (Man)9 (PP-Dol)1 <=> (Glc)2 (GlcNAc)2 (Man)9 (PP-Dol)1. Dolichyl D-glucosyl phosphate + G10598 <=> Dolichyl phosphate + G10599 (R06263, EC 2.4.1.265). Catalysed by alpha-1,3-glucosyltransferase: ALG8 (121039343).
15) (Glc)2 (GlcNAc)2 (Man)9 (PP-Dol)1 <=> (Glc)3 (GlcNAc)2 (Man)9 (PP-Dol)1. Dolichyl D-glucosyl phosphate + G10599 <=> Dolichyl phosphate + G00008 (R06264, EC 2.4.1.256). Catalysed by alpha-1,2-glucosyltransferase: ALG10 (121038735).

## Reaction sequence 6
1) Acetyl-CoA + Oxaloacetate <=> Citrate. Citrate + CoA <=> Acetyl-CoA + H2O + Oxaloacetate (R00351, EC 2.3.3.1). Catalysed by citrate synthase: CS (121040921).
2) Citrate <=> Isocitrate. Citrate <=> cis-Aconitate + H2O (R01325, EC 4.2.1.3). Catalysed by aconitate hydratase: ACO1 (121034558), ACO2 (121040270). Then: Isocitrate <=> cis-Aconitate + H2O (R01900, EC 4.2.1.3). Catalysed by aconitate hydratase: ACO1, ACO2. Alternatively: Citrate <=> Isocitrate (R01324, EC 4.2.1.3). Catalysed by aconitate hydratase: ACO1, ACO2.
3) Isocitrate <=> 2-Oxoglutarate. Isocitrate + NADP+ <=> Oxalosuccinate + NADPH + H+ (R01899, EC 1.1.1.42). Catalysed by isocitrate dehydrogenase: IDH1 (121030991), IDH2 (121042379). Then: Oxalosuccinate <=> 2-Oxoglutarate + CO2 (R00268, EC 1.1.1.42). Catalysed by isocitrate dehydrogenase: IDH1, IDH2. Alternatively: Isocitrate + NADP+ <=> 2-Oxoglutarate + CO2 + NADPH + H+ (R00267, EC 1.1.1.42). Catalysed by isocitrate dehydrogenase: IDH1, IDH2. Alternatively: Isocitrate + NAD+ <=> 2-Oxoglutarate + CO2 + NADH + H+ (R00709, EC 1.1.1.41). Catalysed by isocitrate dehydrogenase (NAD+): IDH3B (121012408), IDH3G (121025043), IDH3A (121042208), 121043654.
4) 2-Oxoglutarate + Enzyme N6-(lipoyl)lysine => [Dihydrolipoyllysine-residue succinyltransferase] S-succinyldihydrolipoyllysine. 2-Oxoglutarate + Thiamin diphosphate <=> 3-Carboxy-1-hydroxypropyl-ThPP + CO2 (R00621, EC 1.2.4.2). Catalysed by 2-oxoglutarate dehydrogenase E1 component: OGDH (121016955), OGDHL (121036936). Then: 3-Carboxy-1-hydroxypropyl-ThPP + Enzyme N6-(lipoyl)lysine <=> [Dihydrolipoyllysine-residue succinyltransferase] S-succinyldihydrolipoyllysine + Thiamin diphosphate (R03316, EC 1.2.4.2). Catalysed by 2-oxoglutarate dehydrogenase E1 component: OGDH, OGDHL. Alternatively: 2-Oxoglutarate + Enzyme N6-(lipoyl)lysine <=> [Dihydrolipoyllysine-residue succinyltransferase] S-succinyldihydrolipoyllysine + CO2 (R01700, EC 1.2.4.2). Catalysed by 2-oxoglutarate dehydrogenase E1 component: OGDH, OGDHL.
5) [Dihydrolipoyllysine-residue succinyltransferase] S-succinyldihydrolipoyllysine => Succinyl-CoA + Enzyme N6-(dihydrolipoyl)lysine. Succinyl-CoA + Enzyme N6-(dihydrolipoyl)lysine <=> CoA + [Dihydrolipoyllysine-residue succinyltransferase] S-succinyldihydrolipoyllysine (R02570, EC 2.3.1.61). Catalysed by 2-oxoglutarate dehydrogenase E2 component (dihydrolipoamide succinyltransferase): DLST (121032053).
6) Enzyme N6-(dihydrolipoyl)lysine <=> Enzyme N6-(lipoyl)lysine. Enzyme N6-(dihydrolipoyl)lysine + NAD+ <=> Enzyme N6-(lipoyl)lysine + NADH + H+ (R07618, EC 1.8.1.4). Catalysed by dihydrolipoyl dehydrogenase: DLD (121028899).
7) Succinyl-CoA <=> Succinate. GTP + Succinate + CoA <=> GDP + Orthophosphate + Succinyl-CoA (R00432, EC 6.2.1.4). Catalysed by succinyl-CoA synthetase alpha subunit: SUCLG1 (121019183); succinyl-CoA synthetase beta subunit: SUCLA2 (121012961), SUCLG2 (121016747). Alternatively: ITP + Succinate + CoA <=> IDP + Orthophosphate + Succinyl-CoA (R00727, EC 6.2.1.4). Catalysed by succinyl-CoA synthetase alpha subunit: SUCLG1; succinyl-CoA synthetase beta subunit: SUCLA2, SUCLG2.
8) Succinate <=> Fumarate. Quinone + Succinate <=> Hydroquinone + Fumarate (R02164, EC 1.3.5.1). Catalysed by succinate dehydrogenase (ubiquinone) flavoprotein subunit: SDHA (121021783); succinate dehydrogenase (ubiquinone) iron-sulfur subunit: SDHB (121021883); succinate dehydrogenase (ubiquinone) cytochrome b560 subunit: SDHC (121015470); succinate dehydrogenase (ubiquinone) membrane anchor subunit: SDHD (121035386), 121042025.
9) Fumarate <=> (S)-Malate. (S)-Malate <=> Fumarate + H2O (R01082, EC 4.2.1.2). Catalysed by fumarate hydratase, class II: FH (121015095).
10) (S)-Malate <=> Oxaloacetate. (S)-Malate + NAD+ <=> Oxaloacetate + NADH + H+ (R00342, EC 1.1.1.37). Catalysed by malate dehydrogenase: MDH1 (121019114); malate dehydrogenase: MDH2 (121017706).

## Reaction sequence 7
1) beta-D-Glucose 6-phosphate <=> D-Glucono-1,5-lactone 6-phosphate. beta-D-Glucose 6-phosphate + NADP+ <=> D-Glucono-1,5-lactone 6-phosphate + NADPH + H+ (R02736, EC 1.1.1.363, 1.1.1.49). Catalysed by glucose-6-phosphate 1-dehydrogenase: G6PD (121025047); hexose-6-phosphate dehydrogenase: H6PD (121020455). Alternatively: beta-D-Glucose 6-phosphate + NAD+ <=> D-Glucono-1,5-lactone 6-phosphate + NADH + H+ (R10907, EC 1.1.1.363). Catalysed by glucose-6-phosphate 1-dehydrogenase: G6PD.
2) D-Glucono-1,5-lactone 6-phosphate <=> 6-Phospho-D-gluconate. D-Glucono-1,5-lactone 6-phosphate + H2O <=> 6-Phospho-D-gluconate (R02035, EC 3.1.1.31). Catalysed by 6-phosphogluconolactonase: PGLS (121010985); hexose-6-phosphate dehydrogenase: H6PD.
3) 6-Phospho-D-gluconate <=> D-Ribulose 5-phosphate. 6-Phospho-D-gluconate + NADP+ <=> D-Ribulose 5-phosphate + CO2 + NADPH + H+ (R01528, EC 1.1.1.44). Catalysed by 6-phosphogluconate dehydrogenase: PGD (121020885). Alternatively: 6-Phospho-D-gluconate + NAD+ <=> D-Ribulose 5-phosphate + CO2 + NADH + H+ (R10221, EC 1.1.1.343). Catalysed by 6-phosphogluconate dehydrogenase: PGD.
4) D-Ribulose 5-phosphate <=> D-Xylulose 5-phosphate (R01529, EC 5.1.3.1). Catalysed by ribulose-phosphate 3-epimerase: RPE (121031005).
5) From the product of step 3: D-Ribulose 5-phosphate <=> D-Ribose 5-phosphate. D-Ribose 5-phosphate <=> D-Ribulose 5-phosphate (R01056, EC 5.3.1.6). Catalysed by ribose 5-phosphate isomerase A: RPIA (121044478).
6) D-Ribose 5-phosphate + D-Xylulose 5-phosphate <=> Sedoheptulose 7-phosphate + D-Glyceraldehyde 3-phosphate. Sedoheptulose 7-phosphate + D-Glyceraldehyde 3-phosphate <=> D-Ribose 5-phosphate + D-Xylulose 5-phosphate (R01641, EC 2.2.1.1). Catalysed by transketolase: TKT (121016848), TKTL1 (121025055), TKTL2 (121027657).
7) Sedoheptulose 7-phosphate + D-Glyceraldehyde 3-phosphate <=> D-Erythrose 4-phosphate + D-Fructose 6-phosphate (R08575, EC 2.2.1.2). Catalysed by transaldolase: TALDO1 (121022820).
8) D-Erythrose 4-phosphate + D-Xylulose 5-phosphate <=> D-Fructose 6-phosphate + D-Glyceraldehyde 3-phosphate. D-Fructose 6-phosphate + D-Glyceraldehyde 3-phosphate <=> D-Erythrose 4-phosphate + D-Xylulose 5-phosphate (R01067, EC 2.2.1.1). Catalysed by transketolase: TKT, TKTL1, TKTL2.
9) D-Fructose 6-phosphate <=> alpha-D-Glucose 6-phosphate. alpha-D-Glucose 6-phosphate <=> D-Fructose 6-phosphate (R13199, EC 5.3.1.9). Catalysed by glucose-6-phosphate isomerase: GPI (121011605).
10) alpha-D-Glucose 6-phosphate <=> beta-D-Glucose 6-phosphate (R02739, EC 5.3.1.9). Catalysed by glucose-6-phosphate isomerase: GPI.

## Reaction sequence 8
1) alpha-D-Glucose <=> alpha-D-Glucose 6-phosphate. ATP + alpha-D-Glucose <=> ADP + alpha-D-Glucose 6-phosphate (R01786, EC 2.7.1.1, 2.7.1.2). Catalysed by hexokinase: HK3 (121011516), HK2 (121019208), HK1 (121036725), HKDC1 (121036727); glucokinase: GCK (121016941). Alternatively: alpha-D-Glucose + ADP <=> alpha-D-Glucose 6-phosphate + AMP (R09085, EC 2.7.1.147). Catalysed by ADP-dependent glucokinase: ADPGK (121041959).
2) alpha-D-Glucose 6-phosphate <=> D-Fructose 6-phosphate. Reaction R13199 (GPI), as in step 9 of reaction sequence 7.
3) D-Fructose 6-phosphate <=> D-Fructose 1,6-bisphosphate. ATP + D-Fructose 6-phosphate <=> ADP + D-Fructose 1,6-bisphosphate (R00756, EC 2.7.1.11). Catalysed by 6-phosphofructokinase 1: 121014893, PFKL (121035873), PFKM (121038654).
4) D-Fructose 1,6-bisphosphate <=> Glycerone phosphate + D-Glyceraldehyde 3-phosphate (R01068, EC 4.1.2.13). Catalysed by fructose-bisphosphate aldolase, class I: ALDOC (121017209), ALDOA (121022242), ALDOB (121034761).
5) Glycerone phosphate <=> D-Glyceraldehyde 3-phosphate. D-Glyceraldehyde 3-phosphate <=> Glycerone phosphate (R01015, EC 5.3.1.1). Catalysed by triosephosphate isomerase (TIM): TPI1 (121022125).
6) D-Glyceraldehyde 3-phosphate <=> 3-Phospho-D-glyceroyl phosphate. D-Glyceraldehyde 3-phosphate + Orthophosphate + NAD+ <=> 3-Phospho-D-glyceroyl phosphate + NADH + H+ (R01061, EC 1.2.1.12). Catalysed by glyceraldehyde 3-phosphate dehydrogenase (phosphorylating): 121020998, GAPDH (121021956), 121036442, 121042890; glyceraldehyde-3-phosphate dehydrogenase (phosphorylating), spermatogenic: GAPDHS (121011566).
7) 3-Phospho-D-glyceroyl phosphate <=> 3-Phospho-D-glycerate. ATP + 3-Phospho-D-glycerate <=> ADP + 3-Phospho-D-glyceroyl phosphate (R01512, EC 2.7.2.3). Catalysed by phosphoglycerate kinase: PGK1 (121025364), PGK2 (121029563).
8) 3-Phospho-D-glycerate <=> 2-Phospho-D-glycerate. 2-Phospho-D-glycerate <=> 3-Phospho-D-glycerate (R01518, EC 5.4.2.11). Catalysed by 2,3-bisphosphoglycerate-dependent phosphoglycerate mutase: PGAM2 (121016935), PGAM1 (121037059), 121040664; bisphosphoglycerate/phosphoglycerate mutase: BPGM (121028302), 121031877.
9) 2-Phospho-D-glycerate <=> Phosphoenolpyruvate. 2-Phospho-D-glycerate <=> Phosphoenolpyruvate + H2O (R00658, EC 4.2.1.11). Catalysed by enolase 1/2/3: ENO3 (121016061), ENO1 (121020418), ENO2 (121022105); enolase 4: ENO4 (121037273).
10) Phosphoenolpyruvate <=> Pyruvate. ATP + Pyruvate <=> ADP + Phosphoenolpyruvate (R00200, EC 2.7.1.40). Catalysed by pyruvate kinase isozymes R/L: PKLR (121015639).

## Reaction sequence 9
1) Dolichyl phosphate D-mannose + [Protein]-L-serine <=> (Man)1 (Ser/Thr)1. Dolichyl phosphate D-mannose + [Protein]-L-serine <=> Dolichyl phosphate + G13027 (R07620, EC 2.4.1.109). Catalysed by dolichyl-phosphate-mannose-protein mannosyltransferase: POMT2 (121032105), POMT1 (121035128).
2) (Man)1 (Ser/Thr)1 <=> (GlcNAc)1 (Man)1 (Ser/Thr)1. UDP-N-acetyl-D-glucosamine + G13027 <=> UDP + G13087 (R11407, EC 2.4.1.312). Catalysed by protein O-mannose beta-1,4-N-acetylglucosaminyltransferase: POMGNT2 (121033536).
3) (GlcNAc)1 (Man)1 (Ser/Thr)1 <=> O-mannose core M3. G13087 + UDP-N-acetyl-D-galactosamine <=> O-mannose core M3 + UDP (R12292, EC 2.4.1.313). Catalysed by beta-1,3-N-acetylgalactosaminyltransferase 2: B3GALNT2 (121023154).
4) O-mannose core M3 <=> Phospho-core M3. O-mannose core M3 + ATP <=> Phospho-core M3 + ADP (R12293, EC 2.7.1.183). Catalysed by glycoprotein-mannosyl O6-kinase: POMK (121010370).
5) New starting compound: CTP + D-Ribitol 5-phosphate <=> CDP-ribitol. CTP + D-Ribitol 5-phosphate <=> Diphosphate + CDP-ribitol (R02921, EC 2.7.7.40). Catalysed by D-ribitol-5-phosphate cytidylyltransferase: CRPPA (121028671).
6) CDP-ribitol + Phospho-core M3 <=> (GalNAc)1 (GlcNAc)1 (Man)1 (Rib-ol)1 (P)2 (Ser/Thr)1. Phospho-core M3 + CDP-ribitol <=> G13093 + CMP (R12294, EC 2.7.8.-). Catalysed by fukutin: FKTN (121034787).
7) (GalNAc)1 (GlcNAc)1 (Man)1 (Rib-ol)1 (P)2 (Ser/Thr)1 <=> (GalNAc)1 (GlcNAc)1 (Man)1 (Rib-ol)2 (P)3 (Ser/Thr)1. G13093 + CDP-ribitol <=> G13094 + CMP (R12295, EC 2.7.8.-). Catalysed by fukutin-related protein: FKRP (121018876).
8) (GalNAc)1 (GlcNAc)1 (Man)1 (Rib-ol)2 (P)3 (Ser/Thr)1 <=> (GalNAc)1 (GlcNAc)1 (Man)1 (Rib-ol)2 (Xyl)1 (P)3 (Ser/Thr)1. UDP-D-xylose + G13094 <=> UDP + G13095 (R12244, EC 2.4.2.61). Catalysed by alpha-dystroglycan beta1,4-xylosyltransferase: RXYLT1 (121040832).
9) (GalNAc)1 (GlcNAc)1 (Man)1 (Rib-ol)2 (Xyl)1 (P)3 (Ser/Thr)1 <=> (GalNAc)1 (GlcA)1 (GlcNAc)1 (Man)1 (Rib-ol)2 (Xyl)1 (P)3 (Ser/Thr)1. G13095 + UDP-D-glucuronate <=> G13096 + UDP (R12296, EC 2.4.1.-). Catalysed by beta-1,4-glucuronyltransferase 1: B4GAT1 (121023890).
10) (GalNAc)1 (GlcA)1 (GlcNAc)1 (Man)1 (Rib-ol)2 (Xyl)1 (P)3 (Ser/Thr)1 <=> (GalNAc)1 (GlcA)1 (GlcNAc)1 (Man)1 (Rib-ol)2 (Xyl)2 (P)3 (Ser/Thr)1. G13096 + UDP-D-xylose <=> G13097 + UDP (R12297, EC 2.4.2.-). Catalysed by glycosyltransferase-like protein LARGE: LARGE1 (121040445), LARGE2 (121043479).
11) (GalNAc)1 (GlcA)1 (GlcNAc)1 (Man)1 (Rib-ol)2 (Xyl)2 (P)3 (Ser/Thr)1 <=> (GalNAc)1 (GlcA)2 (GlcNAc)1 (Man)1 (Rib-ol)2 (Xyl)2 (P)3 (Ser/Thr)1. G13097 + UDP-D-glucuronate <=> G13098 + UDP (R12298, EC 2.4.1.-). Catalysed by glycosyltransferase-like protein LARGE: LARGE1, LARGE2.

## Reaction sequence 10 (genes listed for only part of it)
1) 5-Phospho-alpha-D-ribose 1-diphosphate + L-Glutamine <=> 5-Phosphoribosylamine. 5-Phosphoribosylamine + Diphosphate + L-Glutamate <=> L-Glutamine + 5-Phospho-alpha-D-ribose 1-diphosphate + H2O (R01072, EC 2.4.2.14). Catalysed by amidophosphoribosyltransferase: PPAT (121035370).
2) 5-Phosphoribosylamine <=> 5'-Phosphoribosylglycinamide. ATP + 5-Phosphoribosylamine + Glycine <=> ADP + Orthophosphate + 5'-Phosphoribosylglycinamide (R04144, EC 6.3.4.13). Catalysed by phosphoribosylamine--glycine ligase / phosphoribosylglycinamide formyltransferase / phosphoribosylformylglycinamidine cyclo-ligase: GART (121035984).
3) 5'-Phosphoribosylglycinamide <=> 5'-Phosphoribosyl-N-formylglycinamide. 10-Formyltetrahydrofolate + 5'-Phosphoribosylglycinamide <=> Tetrahydrofolate + 5'-Phosphoribosyl-N-formylglycinamide (R04325, EC 2.1.2.2). Catalysed by phosphoribosylamine--glycine ligase / phosphoribosylglycinamide formyltransferase / phosphoribosylformylglycinamidine cyclo-ligase: GART.
4) 5'-Phosphoribosyl-N-formylglycinamide <=> 2-(Formamido)-N1-(5'-phosphoribosyl)acetamidine. ATP + 5'-Phosphoribosyl-N-formylglycinamide + L-Glutamine + H2O <=> ADP + Orthophosphate + 2-(Formamido)-N1-(5'-phosphoribosyl)acetamidine + L-Glutamate (R04463, EC 6.3.5.3). Catalysed by phosphoribosylformylglycinamidine synthase: PFAS (121015943).
5) 2-(Formamido)-N1-(5'-phosphoribosyl)acetamidine <=> Aminoimidazole ribotide. ATP + 2-(Formamido)-N1-(5'-phosphoribosyl)acetamidine <=> ADP + Orthophosphate + Aminoimidazole ribotide (R04208, EC 6.3.3.1). Catalysed by phosphoribosylamine--glycine ligase / phosphoribosylglycinamide formyltransferase / phosphoribosylformylglycinamidine cyclo-ligase: GART.
6) Aminoimidazole ribotide <=> 5-Carboxyamino-1-(5-phospho-D-ribosyl)imidazole. Reaction R07404. No gene is listed for this step.
7) 5-Carboxyamino-1-(5-phospho-D-ribosyl)imidazole <=> 1-(5-Phospho-D-ribosyl)-5-amino-4-imidazolecarboxylate. Reaction R07405. No gene is listed for this step.
* Alternative to steps 6-7: Aminoimidazole ribotide <=> 1-(5-Phospho-D-ribosyl)-5-amino-4-imidazolecarboxylate. 1-(5-Phospho-D-ribosyl)-5-amino-4-imidazolecarboxylate <=> Aminoimidazole ribotide + CO2 (R04209, EC 4.1.1.21). Catalysed by phosphoribosylaminoimidazole carboxylase / phosphoribosylaminoimidazole-succinocarboxamide synthase: PAICS (121035341).
8) 1-(5-Phospho-D-ribosyl)-5-amino-4-imidazolecarboxylate <=> 1-(5'-Phosphoribosyl)-5-amino-4-(N-succinocarboxamide)-imidazole. ATP + 1-(5-Phospho-D-ribosyl)-5-amino-4-imidazolecarboxylate + L-Aspartate <=> ADP + Orthophosphate + 1-(5'-Phosphoribosyl)-5-amino-4-(N-succinocarboxamide)-imidazole (R04591, EC 6.3.2.6). Catalysed by phosphoribosylaminoimidazole carboxylase / phosphoribosylaminoimidazole-succinocarboxamide synthase: PAICS.
9) 1-(5'-Phosphoribosyl)-5-amino-4-(N-succinocarboxamide)-imidazole <=> 1-(5'-Phosphoribosyl)-5-amino-4-imidazolecarboxamide. 1-(5'-Phosphoribosyl)-5-amino-4-(N-succinocarboxamide)-imidazole <=> Fumarate + 1-(5'-Phosphoribosyl)-5-amino-4-imidazolecarboxamide (R04559, EC 4.3.2.2). Catalysed by adenylosuccinate lyase: ADSL (121040304).
10) 1-(5'-Phosphoribosyl)-5-amino-4-imidazolecarboxamide <=> 1-(5'-Phosphoribosyl)-5-formamido-4-imidazolecarboxamide. 10-Formyltetrahydrofolate + 1-(5'-Phosphoribosyl)-5-amino-4-imidazolecarboxamide <=> Tetrahydrofolate + 1-(5'-Phosphoribosyl)-5-formamido-4-imidazolecarboxamide (R04560, EC 2.1.2.3). Catalysed by phosphoribosylaminoimidazolecarboxamide formyltransferase / IMP cyclohydrolase: ATIC (121031027).
11) 1-(5'-Phosphoribosyl)-5-formamido-4-imidazolecarboxamide <=> IMP. IMP + H2O <=> 1-(5'-Phosphoribosyl)-5-formamido-4-imidazolecarboxamide (R01127, EC 3.5.4.10). Catalysed by phosphoribosylaminoimidazolecarboxamide formyltransferase / IMP cyclohydrolase: ATIC.

## Reaction sequence 11
1) L-Lysine <=> N6-(L-1,3-Dicarboxypropyl)-L-lysine. N6-(L-1,3-Dicarboxypropyl)-L-lysine + NADP+ + H2O <=> L-Lysine + 2-Oxoglutarate + NADPH + H+ (R00716, EC 1.5.1.8). Catalysed by alpha-aminoadipic semialdehyde synthase: AASS (121028418).
2) N6-(L-1,3-Dicarboxypropyl)-L-lysine <=> L-2-Aminoadipate 6-semialdehyde. N6-(L-1,3-Dicarboxypropyl)-L-lysine + NAD+ + H2O <=> L-Glutamate + L-2-Aminoadipate 6-semialdehyde + NADH + H+ (R02313, EC 1.5.1.9). Catalysed by alpha-aminoadipic semialdehyde synthase: AASS.
3) L-2-Aminoadipate 6-semialdehyde <=> L-2-Aminoadipate. L-2-Aminoadipate 6-semialdehyde + NAD+ + H2O <=> L-2-Aminoadipate + NADH + H+ (R03102, EC 1.2.1.31). Catalysed by aldehyde dehydrogenase family 7 member A1: ALDH7A1 (121010631). Alternatively: L-2-Aminoadipate 6-semialdehyde + NADP+ + H2O <=> L-2-Aminoadipate + NADPH + H+ (R03103, EC 1.2.1.31). Catalysed by aldehyde dehydrogenase family 7 member A1: ALDH7A1.
4) L-2-Aminoadipate <=> 2-Oxoadipate. L-2-Aminoadipate + 2-Oxoglutarate <=> 2-Oxoadipate + L-Glutamate (R01939, EC 2.6.1.39). Catalysed by kynurenine/2-aminoadipate aminotransferase: AADAT (121027289).
5) 2-Oxoadipate + Enzyme N6-(lipoyl)lysine => [Dihydrolipoyllysine-residue succinyltransferase] S-glutaryldihydrolipoyllysine. 2-Oxoadipate + Enzyme N6-(lipoyl)lysine <=> [Dihydrolipoyllysine-residue succinyltransferase] S-glutaryldihydrolipoyllysine + CO2 (R01940, EC 1.2.4.-). Catalysed by 2-oxoadipate dehydrogenase E1 component: DHTKD1 (121014819). Alternatively: 2-Oxoadipate + Thiamin diphosphate <=> 4-Carboxy-1-hydroxybutyryl-ThPP + CO2 (R13166, EC 1.2.4.-). Catalysed by 2-oxoadipate dehydrogenase E1 component: DHTKD1. Then: 4-Carboxy-1-hydroxybutyryl-ThPP + Enzyme N6-(lipoyl)lysine <=> [Dihydrolipoyllysine-residue succinyltransferase] S-glutaryldihydrolipoyllysine + Thiamin diphosphate (R13167, EC 1.2.4.-). Catalysed by 2-oxoadipate dehydrogenase E1 component: DHTKD1.
6) [Dihydrolipoyllysine-residue succinyltransferase] S-glutaryldihydrolipoyllysine => Glutaryl-CoA. Glutaryl-CoA + Enzyme N6-(dihydrolipoyl)lysine <=> CoA + [Dihydrolipoyllysine-residue succinyltransferase] S-glutaryldihydrolipoyllysine (R02571, EC 2.3.1.61). Catalysed by 2-oxoglutarate dehydrogenase E2 component (dihydrolipoamide succinyltransferase): DLST.
* Alternative to steps 5-6: 2-Oxoadipate <=> Glutaryl-CoA. 2-Oxoadipate + CoA + NAD+ <=> Glutaryl-CoA + CO2 + NADH + H+ (R01933, EC 1.2.1.-). Catalysed by dihydrolipoyl dehydrogenase: DLD; 2-oxoglutarate dehydrogenase E2 component (dihydrolipoamide succinyltransferase): DLST; 2-oxoadipate dehydrogenase E1 component: DHTKD1.
7) New starting compound: Enzyme N6-(dihydrolipoyl)lysine <=> Enzyme N6-(lipoyl)lysine. Reaction R07618 (DLD), as in step 6 of reaction sequence 6.
8) From the product of step 6: Glutaryl-CoA <=> Crotonoyl-CoA. Glutaryl-CoA + Electron-transferring flavoprotein <=> Crotonoyl-CoA + Reduced electron-transferring flavoprotein + CO2 (R02488, EC 1.3.8.6). Catalysed by glutaryl-CoA dehydrogenase: GCDH (121014044).
9) Crotonoyl-CoA <=> (S)-3-Hydroxybutanoyl-CoA. Reaction R03026 (ECHS1, EHHADH, HADHA), as in step 26 of reaction sequence 2.
10) (S)-3-Hydroxybutanoyl-CoA <=> Acetoacetyl-CoA. Reaction R01975 (HADH, EHHADH), as in step 27 of reaction sequence 2.

## Reaction sequence 12 (genes listed for only part of it)
1) L-Methionine <=> S-Adenosyl-L-methionine. Orthophosphate + Diphosphate + S-Adenosyl-L-methionine <=> ATP + L-Methionine + H2O (R00177, EC 2.5.1.6). Catalysed by S-adenosylmethionine synthetase: MAT2B (121010449), MAT2A (121019160), MAT1A (121036865).
2) S-Adenosyl-L-methionine <=> S-Adenosylmethioninamine. S-Adenosyl-L-methionine + H+ <=> S-Adenosylmethioninamine + CO2 (R00178, EC 4.1.1.50). Catalysed by S-adenosylmethionine decarboxylase: 121022523, AMD1 (121029900).
3) S-Adenosylmethioninamine <=> 5'-Methylthioadenosine. S-Adenosylmethioninamine + Putrescine <=> 5'-Methylthioadenosine + Spermidine (R01920, EC 2.5.1.16). Catalysed by spermidine synthase: SRM (121021037).
4) 5'-Methylthioadenosine <=> 5-Methylthio-D-ribose. Reaction R01401. No gene is listed for this step.
5) 5-Methylthio-D-ribose <=> S-Methyl-5-thio-D-ribose 1-phosphate. Reaction R04143. No gene is listed for this step.
* Alternative to steps 4-5: 5'-Methylthioadenosine <=> S-Methyl-5-thio-D-ribose 1-phosphate. 5'-Methylthioadenosine + Orthophosphate <=> Adenine + S-Methyl-5-thio-D-ribose 1-phosphate (R01402, EC 2.4.2.28). Catalysed by 5'-methylthioadenosine phosphorylase: MTAP (121034520); purine-nucleoside/S-methyl-5'-thioadenosine phosphorylase / adenosine deaminase: LACC1 (121012998).
6) S-Methyl-5-thio-D-ribose 1-phosphate <=> S-Methyl-5-thio-D-ribulose 1-phosphate (R04420, EC 5.3.1.23). Catalysed by methylthioribose-1-phosphate isomerase: MRI1 (121014075).
7) S-Methyl-5-thio-D-ribulose 1-phosphate <=> 2,3-Diketo-5-methylthiopentyl-1-phosphate. S-Methyl-5-thio-D-ribulose 1-phosphate <=> 2,3-Diketo-5-methylthiopentyl-1-phosphate + H2O (R07392, EC 4.2.1.109). Catalysed by methylthioribulose-1-phosphate dehydratase: APIP (121043555).
8) 2,3-Diketo-5-methylthiopentyl-1-phosphate <=> 2-Hydroxy-3-keto-5-methylthiopentenyl-1-phosphate. Reaction R07393. No gene is listed for this step.
9) 2-Hydroxy-3-keto-5-methylthiopentenyl-1-phosphate <=> 1,2-Dihydroxy-5-(methylthio)pent-1-en-3-one. Reaction R07394. No gene is listed for this step.
* Alternative to steps 8-9: 2,3-Diketo-5-methylthiopentyl-1-phosphate <=> 1,2-Dihydroxy-5-(methylthio)pent-1-en-3-one. 2,3-Diketo-5-methylthiopentyl-1-phosphate + H2O <=> 1,2-Dihydroxy-5-(methylthio)pent-1-en-3-one + Orthophosphate (R07395, EC 3.1.3.77). Catalysed by enolase-phosphatase E1: ENOPH1 (121033537).
10) 1,2-Dihydroxy-5-(methylthio)pent-1-en-3-one <=> 4-Methylthio-2-oxobutanoic acid. 1,2-Dihydroxy-5-(methylthio)pent-1-en-3-one + Oxygen <=> 4-Methylthio-2-oxobutanoic acid + Formate (R07364, EC 1.13.11.54). Catalysed by 1,2-dihydroxy-3-keto-5-methylthiopentene dioxygenase: ADI1 (121044038).
11) 4-Methylthio-2-oxobutanoic acid <=> L-Methionine. 4-Methylthio-2-oxobutanoic acid + L-Glutamate <=> L-Methionine + 2-Oxoglutarate (R07396, EC 2.6.1.5). Catalysed by tyrosine aminotransferase: TAT (121009752).

## Reaction sequence 13
1) L-Leucine <=> 4-Methyl-2-oxopentanoate. L-Leucine + 2-Oxoglutarate <=> 4-Methyl-2-oxopentanoate + L-Glutamate (R01090, EC 2.6.1.42). Catalysed by branched-chain amino acid aminotransferase: BCAT2 (121018742), BCAT1 (121038812).
2) 4-Methyl-2-oxopentanoate + Enzyme N6-(lipoyl)lysine => [Dihydrolipoyllysine-residue (2-methylpropanoyl)transferase] S-(3-methylbutanoyl)dihydrolipoyllysine. 4-Methyl-2-oxopentanoate + Thiamin diphosphate <=> 3-Methyl-1-hydroxybutyl-ThPP + CO2 (R07601, EC 1.2.4.4). Catalysed by 2-oxoisovalerate dehydrogenase E1 component subunit alpha: BCKDHA (121018489); 2-oxoisovalerate dehydrogenase E1 component subunit beta: BCKDHB (121029711). Then: 3-Methyl-1-hydroxybutyl-ThPP + Enzyme N6-(lipoyl)lysine <=> [Dihydrolipoyllysine-residue (2-methylpropanoyl)transferase] S-(3-methylbutanoyl)dihydrolipoyllysine + Thiamin diphosphate (R07602, EC 1.2.4.4). Catalysed by 2-oxoisovalerate dehydrogenase E1 component subunit alpha: BCKDHA; 2-oxoisovalerate dehydrogenase E1 component subunit beta: BCKDHB.
3) [Dihydrolipoyllysine-residue (2-methylpropanoyl)transferase] S-(3-methylbutanoyl)dihydrolipoyllysine <=> 3-Methylbutanoyl-CoA + Enzyme N6-(dihydrolipoyl)lysine. 3-Methylbutanoyl-CoA + Enzyme N6-(dihydrolipoyl)lysine <=> CoA + [Dihydrolipoyllysine-residue (2-methylpropanoyl)transferase] S-(3-methylbutanoyl)dihydrolipoyllysine (R04097, EC 2.3.1.168). Catalysed by 2-oxoisovalerate dehydrogenase E2 component (dihydrolipoyl transacylase): DBT (121027556).
4) Enzyme N6-(dihydrolipoyl)lysine <=> Enzyme N6-(lipoyl)lysine. Reaction R07618 (DLD), as in step 6 of reaction sequence 6.

The pathway described above: Metabolic pathways - Herpailurus yagouaroundi (jaguarundi)
KEGG pathway pyu01100
